One subsystem of Coproplasma_stercoravium_corn_gapFilled_adapted (ParkinsonLab/Chicken_microbiome), a genome-scale metabolic model of an organism or community that the file does not name: 3 reactions and 3 genes.

1. N2-Acetyl-L-ornithine:2-oxoglutarate aminotransferase, EC 2.6.1.11, 2.6.1.69
   2-Oxoglutarate + N-Acetylornithine ⇌ L-Glutamate + 2-Acetamido-5-oxopentanoate  (cytosol)
   Genes: k141_903_2196_1033
   KEGG R02283; MetaNetX MNXR95388

2. Acetyl-CoA:L-glutamate N-acetyltransferase, EC 2.3.1.1
   Acetyl-CoA + L-Glutamate → H+ + CoA + N-Acetyl-L-glutamate  (cytosol)
   Genes: k141_903_4371_3199
   KEGG R00259; MetaNetX MNXR95259

3. ATP:N-acetyl-L-glutamate 5-phosphotransferase, EC 2.7.2.8
   ATP + N-Acetyl-L-glutamate ⇌ ADP + n-acetylglutamyl-phosphate  (cytosol)
   Genes: k141_903_3131_2289
   KEGG R02649; MetaNetX MNXR95256

Subsystem: L-arginine biosynthesis III (via N-acetyl-L-citrulline)